reduced_model_S1 (LewisLabUCSD/iCHO3K): PURINE METABOLISM
Organism: an organism or community that the file does not name
38 reactions and 39 genes.

1. ATP/AMP transport, peroxisomal (r0812)
   atp c10h12n5o13p3 [cytosol] + amp c10h12n5o7p [peroxisome] ⇌ amp c10h12n5o7p [cytosol] + atp c10h12n5o13p3 [peroxisome]
   Genes: Slc25a17

2. EC 4.6.1.2 guanylate cyclase (GuanCyc)
   gtp c10h12n5o14p3 ⇌ diphosphate + 3',5'-cyclic gmp  (nucleus)
   Genes: LOC100755503 or LOC100760728 or (Gucy1a1 and Gucy1b1) or Npr1 or Npr2

3. Adenosine 5-monophosphate phosphohydrolase (mitochondrial) (r0047), EC 3.1.3.5
   h2o + amp c10h12n5o7p → phosphate + adenosine  (mitochondrion)
   Genes: Nt5c2 or Nt5c1a or Nt5c3a or Nt5c or Nt5e or Nt5c1b or Nt5m

4. 2',3'-Cyclic AMP 3'-nucleotidohydrolase (lysosomal) (23PDE7pl)
   h2o + 2',3'-Cyclic AMP → proton + 3'-amp(2-)  (lysosome)
   Genes: Cnp

5. 3'-nucleotidase (AMP), lysosome (3NTD7l), EC 3.1.3.6
   h2o + 3'-amp(2-) → phosphate + adenosine  (lysosome)
   Genes: Acp2 or Acp3 or Acp6 or Acp5 or Acp4

6. Adenosine deaminase (ADA), EC 3.5.4.4
   proton + h2o + adenosine → ammonium + inosine  (cytosol)
   Genes: Ada

7. purine-nucleoside phosphorylase (Inosine) (PUNP5), EC 2.4.2.1, 2.4.2.15
   phosphate + inosine ⇌ alpha-d-ribose 1-phosphate + hypoxanthine  (cytosol)
   Genes: Pnp

8. purine-nucleoside phosphorylase (Deoxyinosine) (PUNP6), EC 2.4.2.1, 2.4.2.4
   phosphate + deoxyinosine ⇌ 2-deoxy-d-ribose 1-phosphate + hypoxanthine  (cytosol)
   Genes: Pnp

9. purine-nucleoside phosphorylase (Deoxyadenosine) (PUNP2), EC 2.4.2.1
   phosphate + deoxyadenosine ⇌ adenine + 2-deoxy-d-ribose 1-phosphate  (cytosol)
   Genes: Pnp

10. purine-nucleoside phosphorylase (Deoxyguanosine) (PUNP4), EC 2.4.2.1, 2.4.2.4
   phosphate + deoxyguanosine ⇌ 2-deoxy-d-ribose 1-phosphate + guanine  (cytosol)
   Genes: Pnp

11. purine-nucleoside phosphorylase (Guanosine) (PUNP3), EC 2.4.2.1, 2.4.2.15
   phosphate + guanosine ⇌ alpha-d-ribose 1-phosphate + guanine  (cytosol)
   Genes: Pnp

12. xanthine oxidase (hypoxanthine) (XAO2), EC 1.17.3.2
   h2o + o2 + hypoxanthine → hydrogen peroxide + xanthine  (cytosol)
   Genes: Xdh

13. xanthine dehydrogenase (XAND), EC 1.17.1.4
   h2o + nicotinamide adenine dinucleotide + xanthine → proton + nicotinamide adenine dinucleotide - reduced + urate c5h4n4o3  (cytosol)
   Genes: Xdh

14. RE2888 (RE2888C)
   hydrogen peroxide + urate c5h4n4o3 ⇌ urea ch4n2o + alloxan  (cytosol)
   Genes: Tpo or Prdx6

15. xanthine  oxidase (XAO), EC 1.17.3.2
   h2o + o2 + xanthine → hydrogen peroxide + urate c5h4n4o3  (cytosol)
   Genes: Xdh

16. Adenosine deaminase, extracellular (ADAe), EC 3.5.4.4
   proton + h2o + adenosine → ammonium + inosine  (extracellular space)
   Genes: Ada

17. glutamine phosphoribosyldiphosphate amidotransferase (GLUPRT), EC 2.4.2.14
   h2o + l-glutamine + 5-phospho-alpha-d-ribose 1-diphosphate → diphosphate + l-glutamate(1-) + 5-phospho-beta-d-ribosylamine  (cytosol)
   Genes: Ppat

18. phosphoribosylglycinamide synthase (PRAGSr), EC 6.3.4.13
   atp c10h12n5o13p3 + glycine + 5-phospho-beta-d-ribosylamine → proton + phosphate + adp c10h12n5o10p2 + n1-(5-phospho-d-ribosyl)glycinamide  (cytosol)
   Genes: Gart

19. phosphoribosylglycinamide formyltransferase (GARFT), EC 2.1.2.2
   10-formyltetrahydrofolate + n1-(5-phospho-d-ribosyl)glycinamide → proton + 5,6,7,8-tetrahydrofolate + n2-formyl-n1-(5-phospho-d-ribosyl)glycinamide  (cytosol)
   Genes: Gart

20. phosphoribosylformylglycinamidine synthase (PRFGS), EC 6.3.5.3
   atp c10h12n5o13p3 + h2o + l-glutamine + n2-formyl-n1-(5-phospho-d-ribosyl)glycinamide → proton + l-glutamate(1-) + phosphate + adp c10h12n5o10p2 + 2-(formamido)-n1-(5-phospho-d-ribosyl)acetamidine  (cytosol)
   Genes: Pfas

21. 2-(Formamido)-N1-(5-phosphoribosyl)acetamidine cyclo-ligase (ADP-forming) Purine metabolism EC:6.3.3.1 (PRAIS)
   atp c10h12n5o13p3 + 2-(formamido)-n1-(5-phospho-d-ribosyl)acetamidine → 2 proton + phosphate + adp c10h12n5o10p2 + 5-amino-1-(5-phospho-d-ribosyl)imidazole  (cytosol)
   Genes: Gart

22. phosphoribosylaminoimidazole carboxylase (AIRCr), EC 4.1.1.21
   co2 + 5-amino-1-(5-phospho-d-ribosyl)imidazole ⇌ proton + 5-amino-1-(5-phospho-d-ribosyl)imidazole-4-carboxylate  (cytosol)
   Genes: Paics

23. phosphoribosylaminoimidazolesuccinocarboxamide synthase (PRASCS)
   l-aspartate(1-) + atp c10h12n5o13p3 + 5-amino-1-(5-phospho-d-ribosyl)imidazole-4-carboxylate ⇌ proton + phosphate + adp c10h12n5o10p2 + (s)-2-[5-amino-1-(5-phospho-d-ribosyl)imidazole-4-carboxamido]succinate  (cytosol)
   Genes: Paics

24. adenylosuccinate lyase (ADSL2)
   (s)-2-[5-amino-1-(5-phospho-d-ribosyl)imidazole-4-carboxamido]succinate → fumarate + 5-amino-1-(5-phospho-d-ribosyl)imidazole-4-carboxamide  (cytosol)
   Genes: Adsl

25. phosphoribosylaminoimidazolecarboxamide formyltransferase (AICART), EC 2.1.2.3
   5-amino-1-(5-phospho-d-ribosyl)imidazole-4-carboxamide + 10-formyltetrahydrofolate ⇌ 5,6,7,8-tetrahydrofolate + 5-formamido-1-(5-phospho-d-ribosyl)imidazole-4-carboxamide  (cytosol)
   Genes: Atic

26. IMP cyclohydrolase (IMPC), EC 2.1.2.3, 3.5.4.10
   5-formamido-1-(5-phospho-d-ribosyl)imidazole-4-carboxamide → h2o + imp c10h11n4o8p  (cytosol)
   Genes: Atic

27. 5'-nucleotidase (IMP) (NTD11), EC 3.1.3.5, 3.1.3.99
   h2o + imp c10h11n4o8p → phosphate + inosine  (cytosol)
   Genes: Nt5c2 or Nt5c1b or Nt5c1a or Nt5c3a or Nt5e

28. NADH:Guanosine-5-Phosphate Oxidoreductase (Deaminating) (r0276)
   ammonium + nicotinamide adenine dinucleotide phosphate + imp c10h11n4o8p ⇌ 2 proton + nicotinamide adenine dinucleotide phosphate - reduced + gmp c10h12n5o8p  (cytosol)
   Genes: Gmpr2 or Gmpr

29. 5'-nucleotidase (dAMP), lysosome (NTD6l), EC 3.1.3.5, 3.1.3.89
   h2o + damp(2-) → phosphate + 2-deoxyadenosine  (lysosome)
   Genes: Acp2 or Acp3 or Acp6 or Acp5

30. 5'-nucleotidase (AMP), lysosome (NTD7l), EC 3.1.3.5
   h2o + amp c10h12n5o7p → phosphate + adenosine  (lysosome)
   Genes: Acp2 or Acp3 or Acp6 or Acp5

31. 5'-nucleotidase (dGMP), lysosomal (NTD8l), EC 3.1.3.5, 3.1.3.89
   h2o + DGMP → phosphate + deoxyguanosine  (lysosome)
   Genes: Acp2 or Acp3 or Acp6 or Acp5

32. 5'-nucleotidase (GMP), lysosome (NTD9l), EC 3.1.3.5
   h2o + gmp c10h12n5o8p → phosphate + guanosine  (lysosome)
   Genes: Acp2 or Acp3 or Acp6 or Acp5

33. Pyrophosphate phosphohydrolase EC:3.6.1.1 (r0009)
   h2o + diphosphate → proton + 2 phosphate  (peroxisome)
   Genes: Ppa1 or Lhpp or LOC100756805

34. AMP:pyrophosphate phosphoribosyltransferase Purine metabolism EC:2.4.2.7 (r0051), EC 2.4.2.8
   diphosphate + amp c10h12n5o7p ⇌ adenine + 5-phospho-alpha-d-ribose 1-diphosphate  (extracellular space)
   Genes: Hprt1 and Aprt

35. Guanosine 5-triphosphate pyrophosphohydrolase Purine metabolism EC:3.6.1.19 (r0119)
   h2o + gtp c10h12n5o14p3 → proton + diphosphate + gmp c10h12n5o8p  (cytosol)
   Genes: Itpa

36. xanthine oxidase (XAO2x), EC 1.17.3.2
   h2o + o2 + hypoxanthine → hydrogen peroxide + xanthine  (peroxisome)
   Genes: Xdh

37. xanthine dehydrogenase, peroxisomal (XANDp), EC 1.17.1.4
   h2o + nicotinamide adenine dinucleotide + xanthine → proton + nicotinamide adenine dinucleotide - reduced + urate c5h4n4o3  (peroxisome)
   Genes: Xdh

38. xanthine oxidase,peroxisomal (XAOx), EC 1.17.3.2
   h2o + o2 + xanthine → hydrogen peroxide + urate c5h4n4o3  (peroxisome)
   Genes: Xdh